# Metabolic pathways - Pectobacterium punjabense (part 4 of 8)
KEGG pathway ppuj01100
Organism: Pectobacterium punjabense (Prokaryotes > Bacteria > Enterobacteria > Pectobacterium)
Derived from the reference map by orthology, which does not show that the pathway is active here.

Coenzyme A biosynthesis, pantothenate => CoA (module M00120, complete in this genome):
5) Dephospho-CoA <=> CoA. ATP + Dephospho-CoA <=> ADP + CoA (R00130, EC 2.7.1.24). Catalysed by dephospho-CoA kinase: coaE (E2566_18095).

Biotin biosynthesis, pimeloyl-ACP/CoA => biotin (module M00123, complete in this genome):
1) Pimeloyl-[acyl-carrier protein] <=> 8-Amino-7-oxononanoate. Pimeloyl-[acyl-carrier protein] + L-Alanine <=> 8-Amino-7-oxononanoate + Acyl-carrier protein + CO2 (R10124, EC 2.3.1.47). Catalysed by 8-amino-7-oxononanoate synthase: bioF (E2566_08325).
2) New starting compound: Pimeloyl-CoA <=> 8-Amino-7-oxononanoate. Pimeloyl-CoA + L-Alanine <=> 8-Amino-7-oxononanoate + CoA + CO2 (R03210, EC 2.3.1.47). Catalysed by 8-amino-7-oxononanoate synthase: bioF.
3) 8-Amino-7-oxononanoate <=> 7,8-Diaminononanoate. S-Adenosyl-L-methionine + 8-Amino-7-oxononanoate <=> S-Adenosyl-4-methylthio-2-oxobutanoate + 7,8-Diaminononanoate (R03231, EC 2.6.1.62). Catalysed by adenosylmethionine---8-amino-7-oxononanoate aminotransferase: bioA (E2566_08315).
4) 7,8-Diaminononanoate <=> Dethiobiotin. ATP + 7,8-Diaminononanoate + CO2 <=> ADP + Orthophosphate + Dethiobiotin (R03182, EC 6.3.3.3). Catalysed by dethiobiotin synthetase: bioD (E2566_08335), bioD (E2566_10895).
5) Dethiobiotin <=> Biotin. Dethiobiotin + Sulfur donor + 2 S-Adenosyl-L-methionine + 2 e- + 2 H+ <=> Biotin + 2 L-Methionine + 2 5'-Deoxyadenosine (R01078, EC 2.8.1.6). Catalysed by biotin synthase: bioB (E2566_08320).

Dissimilatory nitrate reduction, nitrate => ammonia (module M00530, complete in this genome):
1) Nitrate <=> Nitrite. Nitrite + Acceptor + H2O <=> Nitrate + Reduced acceptor (R00798, EC 1.7.99.-). Catalysed by nitrate reductase / nitrite oxidoreductase, alpha subunit: E2566_11800; nitrate reductase / nitrite oxidoreductase, beta subunit: narH (E2566_11795); assimilatory nitrate reductase catalytic subunit: E2566_14275; nitrate reductase gamma subunit: narI (E2566_11785); nitrate reductase (cytochrome): napA (E2566_12535); nitrate reductase (cytochrome), electron transfer subunit: napB (E2566_12550). Alternatively: Nitrate + Hydroquinone <=> Nitrite + Quinone + H2O (R09497, EC 1.7.5.1). Catalysed by nitrate reductase / nitrite oxidoreductase, alpha subunit: E2566_11800; nitrate reductase / nitrite oxidoreductase, beta subunit: narH; nitrate reductase gamma subunit: narI. Alternatively: 2 Ferrocytochrome + Nitrate <=> 2 Ferricytochrome + Nitrite + H2O (R03071, EC 1.9.6.1). Catalysed by nitrate reductase (cytochrome): napA.
2) Nitrite <=> Ammonia. Ammonia + 3 NAD+ + 2 H2O <=> Nitrite + 3 NADH + 3 H+ (R00787, EC 1.7.1.15, 1.7.1.4). Catalysed by nitrite reductase [NAD(P)H]: nirD (E2566_14280); nitrite reductase (NADH) large subunit: E2566_19645; nitrite reductase (NADH) small subunit: nirD (E2566_19650). Alternatively: Ammonia + 2 H2O + 6 Ferricytochrome c <=> Nitrite + 6 Ferrocytochrome c + 6 H+ (R05712, EC 1.7.2.2). Catalysed by nitrite reductase (cytochrome c-552): nrfA (E2566_12640).

Galacturonate degradation, bacteria, galacturonate => pyruvate + glyceraldehyde-3P (module M00631, complete in this genome):
1) D-Galacturonate <=> D-Tagaturonate (R01983, EC 5.3.1.12). Catalysed by glucuronate isomerase: uxaC.
2) D-Tagaturonate <=> D-Altronate. D-Altronate + NAD+ <=> D-Tagaturonate + NADH + H+ (R02555, EC 1.1.1.58). Catalysed by tagaturonate reductase: E2566_00265, E2566_03190.
3) D-Altronate <=> 2-Dehydro-3-deoxy-D-gluconate. D-Altronate <=> 2-Dehydro-3-deoxy-D-gluconate + H2O (R01540, EC 4.2.1.7). Catalysed by altronate hydrolase: E2566_03195.
4) 2-Dehydro-3-deoxy-D-gluconate <=> 2-Dehydro-3-deoxy-6-phospho-D-gluconate. Reaction R01541 (E2566_00425), as in step 4 of module M00061.
5) 2-Dehydro-3-deoxy-6-phospho-D-gluconate <=> Pyruvate + D-Glyceraldehyde 3-phosphate. Reaction R05605 (E2566_09825), as in step 5 of module M00061.

Molybdenum cofactor biosynthesis, GTP => molybdenum cofactor (module M00880, complete in this genome):
1) GTP <=> (8S)-3',8-Cyclo-7,8-dihydroguanosine 5'-triphosphate. GTP + S-Adenosyl-L-methionine + Reduced acceptor <=> (8S)-3',8-Cyclo-7,8-dihydroguanosine 5'-triphosphate + 5'-Deoxyadenosine + L-Methionine + Acceptor (R09394, EC 4.1.99.22). Catalysed by GTP 3',8-cyclase: moaA (E2566_08365).
2) (8S)-3',8-Cyclo-7,8-dihydroguanosine 5'-triphosphate <=> Precursor Z. (8S)-3',8-Cyclo-7,8-dihydroguanosine 5'-triphosphate + H2O <=> Precursor Z + Diphosphate (R11372, EC 4.6.1.17). Catalysed by cyclic pyranopterin monophosphate synthase: moaC (E2566_08375).
3) Precursor Z <=> Molybdopterin. Precursor Z + 2 Thiocarboxy-[sulfur-carrier protein] <=> Molybdopterin + 2 Sulfur-carrier protein (R09395, EC 2.8.1.12). Catalysed by molybdopterin synthase catalytic subunit: moaE (E2566_08385).
4) Molybdopterin <=> Adenylated molybdopterin. ATP + Molybdopterin <=> Diphosphate + Adenylated molybdopterin (R09726, EC 2.7.7.75). Catalysed by molybdopterin adenylyltransferase: moaB (E2566_08370); molybdopterin adenylyltransferase: E2566_18515.
5) Adenylated molybdopterin <=> Molybdoenzyme molybdenum cofactor. Adenylated molybdopterin + Molybdate <=> Molybdoenzyme molybdenum cofactor + AMP + H2O (R09735, EC 2.10.1.1). Catalysed by molybdopterin molybdotransferase: moeA (E2566_08265).

Adenine ribonucleotide biosynthesis, IMP => ADP,ATP (module M00049, complete in this genome):
1) IMP <=> N6-(1,2-Dicarboxyethyl)-AMP. GTP + IMP + L-Aspartate <=> GDP + Orthophosphate + N6-(1,2-Dicarboxyethyl)-AMP (R01135, EC 6.3.4.4). Catalysed by adenylosuccinate synthase: E2566_18795.
2) N6-(1,2-Dicarboxyethyl)-AMP <=> AMP. N6-(1,2-Dicarboxyethyl)-AMP <=> Fumarate + AMP (R01083, EC 4.3.2.2). Catalysed by adenylosuccinate lyase: purB.
3) AMP <=> ADP. ATP + AMP <=> 2 ADP (R00127, EC 2.7.4.3). Catalysed by adenylate kinase: E2566_06095.
4) ADP <=> ATP. ATP + NDP <=> ADP + Nucleoside triphosphate (R00331, EC 2.7.4.6). Catalysed by nucleoside-diphosphate kinase: E2566_15575.

CMP-KDO biosynthesis, ribulose-5P => CMP-KDO (module M00063, complete in this genome):
1) D-Ribulose 5-phosphate <=> D-Arabinose 5-phosphate. D-Arabinose 5-phosphate <=> D-Ribulose 5-phosphate (R01530, EC 5.3.1.13). Catalysed by arabinose-5-phosphate isomerase: kdsD (E2566_01680).
2) D-Arabinose 5-phosphate <=> 3-Deoxy-D-manno-octulosonate 8-phosphate. 3-Deoxy-D-manno-octulosonate 8-phosphate + Orthophosphate <=> Phosphoenolpyruvate + D-Arabinose 5-phosphate + H2O (R03254, EC 2.5.1.55). Catalysed by 2-dehydro-3-deoxyphosphooctonate aldolase (KDO 8-P synthase): kdsA (E2566_11100).
3) 3-Deoxy-D-manno-octulosonate 8-phosphate <=> 3-Deoxy-D-manno-octulosonate. 3-Deoxy-D-manno-octulosonate 8-phosphate + H2O <=> 3-Deoxy-D-manno-octulosonate + Orthophosphate (R03350, EC 3.1.3.45). Catalysed by 3-deoxy-D-manno-octulosonate 8-phosphate phosphatase (KDO 8-P phosphatase): kdsC (E2566_01675).
4) 3-Deoxy-D-manno-octulosonate <=> CMP-3-deoxy-D-manno-octulosonate. CTP + 3-Deoxy-D-manno-octulosonate <=> Diphosphate + CMP-3-deoxy-D-manno-octulosonate (R03351, EC 2.7.7.38). Catalysed by 3-deoxy-manno-octulosonate cytidylyltransferase (CMP-KDO synthetase): kdsB (E2566_09505).

Assimilatory sulfate reduction, sulfate => H2S (module M00176, complete in this genome):
1) Sulfate <=> Adenylyl sulfate. ATP + Sulfate <=> Diphosphate + Adenylyl sulfate (R00529, EC 2.7.7.4). Catalysed by sulfate adenylyltransferase subunit 1: cysN (E2566_16930); sulfate adenylyltransferase subunit 2: cysD (E2566_16935).
2) Adenylyl sulfate <=> 3'-Phosphoadenylyl sulfate. ATP + Adenylyl sulfate <=> ADP + 3'-Phosphoadenylyl sulfate (R00509, EC 2.7.1.25). Catalysed by adenylylsulfate kinase: cysC (E2566_16925).
3) 3'-Phosphoadenylyl sulfate <=> Sulfite. Thioredoxin + 3'-Phosphoadenylyl sulfate <=> Thioredoxin disulfide + Sulfite + Adenosine 3',5'-bisphosphate (R02021, EC 1.8.4.8). Catalysed by phosphoadenosine phosphosulfate reductase: E2566_16945.
4) Sulfite <=> Hydrogen sulfide. Hydrogen sulfide + 3 NADP+ + 3 H2O <=> Sulfite + 3 NADPH + 3 H+ (R00858, EC 1.8.1.2). Catalysed by sulfite reductase (NADPH) flavoprotein alpha-component: cysJ (E2566_16955); sulfite reductase (NADPH) hemoprotein beta-component: cysI (E2566_16950).

Glycine cleavage system (module M00621, complete in this genome):
1) Glycine + Lipoylprotein <=> [Protein]-S8-aminomethyldihydrolipoyllysine + CO2 (R03425, EC 1.4.4.2). Catalysed by glycine cleavage system P protein (glycine dehydrogenase): gcvP (E2566_03650).
2) [Protein]-S8-aminomethyldihydrolipoyllysine + Tetrahydrofolate <=> Dihydrolipoylprotein + 5,10-Methylenetetrahydrofolate + Ammonia (R04125, EC 2.1.2.10). Catalysed by glycine cleavage system T protein (aminomethyltransferase): gcvT (E2566_03640).
3) Dihydrolipoylprotein <=> Lipoylprotein. Dihydrolipoylprotein + NAD+ <=> Lipoylprotein + NADH + H+ (R03815, EC 1.8.1.4). Catalysed by dihydrolipoyl dehydrogenase: lpdA.
4) From the substrate of step 2: Glycine + Tetrahydrofolate <=> Ammonia + 5,10-Methylenetetrahydrofolate. Glycine + Tetrahydrofolate + NAD+ <=> 5,10-Methylenetetrahydrofolate + Ammonia + CO2 + NADH + H+ (R01221, EC 1.4.1.27). Catalysed by glycine cleavage system P protein (glycine dehydrogenase): gcvP; dihydrolipoyl dehydrogenase: lpdA; glycine cleavage system T protein (aminomethyltransferase): gcvT; glycine cleavage system H protein: gcvH (E2566_03645).

Galactose degradation, Leloir pathway, galactose => alpha-D-glucose-1P (module M00632, complete in this genome):
1) D-Galactose <=> alpha-D-Galactose (R10619, EC 5.1.3.3). Catalysed by aldose 1-epimerase: galM (E2566_07030).
2) alpha-D-Galactose <=> alpha-D-Galactose 1-phosphate. ATP + alpha-D-Galactose <=> ADP + alpha-D-Galactose 1-phosphate (R01092, EC 2.7.1.6). Catalysed by galactokinase: galK (E2566_15270).
3) alpha-D-Galactose 1-phosphate + UDP-glucose <=> UDP-alpha-D-galactose + D-Glucose 1-phosphate. UDP-glucose + alpha-D-Galactose 1-phosphate <=> D-Glucose 1-phosphate + UDP-alpha-D-galactose (R00955, EC 2.7.7.12). Catalysed by UDPglucose--hexose-1-phosphate uridylyltransferase: galT (E2566_15275).
4) UDP-alpha-D-galactose <=> UDP-glucose. UDP-glucose <=> UDP-alpha-D-galactose (R00291, EC 5.1.3.2). Catalysed by UDP-glucose 4-epimerase: galE (E2566_07035).

Leucine biosynthesis, 2-oxoisovalerate => 2-oxoisocaproate (module M00432, complete in this genome):
1) 3-Methyl-2-oxobutanoic acid + Acetyl-CoA <=> alpha-Isopropylmalate. alpha-Isopropylmalate + CoA <=> Acetyl-CoA + 3-Methyl-2-oxobutanoic acid + H2O (R01213, EC 2.3.3.13). Catalysed by 2-isopropylmalate synthase: leuA (E2566_18235).
2) alpha-Isopropylmalate => (2R,3S)-3-Isopropylmalate. alpha-Isopropylmalate <=> 2-Isopropylmaleate + H2O (R03968, EC 4.2.1.33). Catalysed by 3-isopropylmalate/(R)-2-methylmalate dehydratase large subunit: leuC (E2566_18245); 3-isopropylmalate/(R)-2-methylmalate dehydratase small subunit: leuD (E2566_18250). Then: (2R,3S)-3-Isopropylmalate <=> 2-Isopropylmaleate + H2O (R04001, EC 4.2.1.33). Catalysed by 3-isopropylmalate/(R)-2-methylmalate dehydratase large subunit: leuC; 3-isopropylmalate/(R)-2-methylmalate dehydratase small subunit: leuD.
3) (2R,3S)-3-Isopropylmalate <=> 4-Methyl-2-oxopentanoate. (2R,3S)-3-Isopropylmalate + NAD+ <=> (2S)-2-Isopropyl-3-oxosuccinate + NADH + H+ (R04426, EC 1.1.1.85). Catalysed by 3-isopropylmalate dehydrogenase: leuB (E2566_18240). Then: 4-Methyl-2-oxopentanoate + CO2 <=> (2S)-2-Isopropyl-3-oxosuccinate (R01652). Non-enzymatic.

Fatty acid biosynthesis, initiation (module M00082, complete in this genome):
1) Acetyl-CoA <=> Malonyl-CoA. ATP + Acetyl-CoA + HCO3- <=> ADP + Orthophosphate + Malonyl-CoA (R00742, EC 6.4.1.2). Catalysed by acetyl-CoA carboxylase, biotin carboxylase subunit: accC (E2566_01510); acetyl-CoA carboxylase carboxyl transferase subunit alpha: accA (E2566_05510); acetyl-CoA carboxylase carboxyl transferase subunit beta: accD (E2566_14610); acetyl-CoA carboxylase biotin carboxyl carrier protein: accB (E2566_01515).
2) Malonyl-CoA <=> Malonyl-[acyl-carrier protein]. Malonyl-CoA + Acyl-carrier protein <=> CoA + Malonyl-[acyl-carrier protein] (R01626, EC 2.3.1.39). Catalysed by [acyl-carrier-protein] S-malonyltransferase: fabD (E2566_13005).
3) From the substrate of step 1: Acetyl-CoA <=> Acetyl-[acyl-carrier protein]. Reaction R01624. No gene is listed for this step.
4) Acetyl-[acyl-carrier protein] + Malonyl-[acyl-carrier protein] <=> Acetoacetyl-[acp]. Reaction R04355 (fabB, fabF), as in step 1 of module M00083.
* Alternative to steps 3-4: Acetyl-CoA + Malonyl-[acyl-carrier protein] <=> Acetoacetyl-[acp]. Acetyl-CoA + Malonyl-[acyl-carrier protein] <=> Acetoacetyl-[acp] + CoA + CO2 (R10707, EC 2.3.1.180). Catalysed by 3-oxoacyl-[acyl-carrier-protein] synthase III: E2566_13010, E2566_21010.

Pyruvate oxidation, pyruvate => acetyl-CoA (module M00307, complete in this genome):
1) Pyruvate + Thiamin diphosphate => 2-(alpha-Hydroxyethyl)thiamine diphosphate. Pyruvate + Thiamin diphosphate <=> 2-(alpha-Hydroxyethyl)thiamine diphosphate + CO2 (R00014, EC 1.2.4.1, 2.2.1.6). Catalysed by pyruvate dehydrogenase E1 component: aceE (E2566_18040); acetolactate synthase I/II/III large subunit: E2566_00985, alsS, ilvI, ilvB; acetolactate synthase I/III small subunit: ilvN, E2566_18330; acetolactate synthase II small subunit: ilvM.
2) 2-(alpha-Hydroxyethyl)thiamine diphosphate + Enzyme N6-(lipoyl)lysine <=> [Dihydrolipoyllysine-residue acetyltransferase] S-acetyldihydrolipoyllysine + Thiamin diphosphate (R03270, EC 1.2.4.1). Catalysed by pyruvate dehydrogenase E1 component: aceE.
3) [Dihydrolipoyllysine-residue acetyltransferase] S-acetyldihydrolipoyllysine => Acetyl-CoA + Enzyme N6-(dihydrolipoyl)lysine. Acetyl-CoA + Enzyme N6-(dihydrolipoyl)lysine <=> CoA + [Dihydrolipoyllysine-residue acetyltransferase] S-acetyldihydrolipoyllysine (R02569, EC 2.3.1.12). Catalysed by pyruvate dehydrogenase E2 component (dihydrolipoyllysine-residue acetyltransferase): aceF (E2566_18035).
* Alternative to steps 1-3: Pyruvate <=> Acetyl-CoA. Pyruvate + CoA + NAD+ <=> Acetyl-CoA + CO2 + NADH + H+ (R00209, EC 1.2.1.104). Catalysed by pyruvate dehydrogenase E1 component: aceE; dihydrolipoyl dehydrogenase: lpdA; pyruvate dehydrogenase E2 component (dihydrolipoyllysine-residue acetyltransferase): aceF. Alternatively: 2 Reduced ferredoxin + Acetyl-CoA + CO2 + 2 H+ <=> 2 Oxidized ferredoxin + Pyruvate + CoA (R01196, EC 1.2.7.1). Catalysed by pyruvate-ferredoxin/flavodoxin oxidoreductase: nifJ (E2566_04025). Alternatively: Pyruvate + CoA + Oxidized flavodoxin <=> Acetyl-CoA + CO2 + Reduced flavodoxin (R10866, EC 1.2.8.1). Catalysed by pyruvate-ferredoxin/flavodoxin oxidoreductase: nifJ.
4) Enzyme N6-(dihydrolipoyl)lysine <=> Enzyme N6-(lipoyl)lysine. Reaction R07618 (lpdA), as in step 6 of module M00009.

dTDP-L-Rha biosynthesis, Glc-1P => dTDP-L-Rha (module M00793, complete in this genome):
1) D-Glucose 1-phosphate <=> dTDP-glucose. dTTP + D-Glucose 1-phosphate <=> Diphosphate + dTDP-glucose (R02328, EC 2.7.7.24). Catalysed by glucose-1-phosphate thymidylyltransferase: E2566_07250.
2) dTDP-glucose <=> dTDP-4-oxo-6-deoxy-D-glucose. dTDP-glucose <=> dTDP-4-oxo-6-deoxy-D-glucose + H2O (R06513, EC 4.2.1.46). Catalysed by dTDP-glucose 4,6-dehydratase: rffG (E2566_20375).
3) dTDP-4-oxo-6-deoxy-D-glucose <=> dTDP-4-dehydro-beta-L-rhamnose (R06514, EC 5.1.3.13). Catalysed by dTDP-4-dehydrorhamnose 3,5-epimerase: rfbC (E2566_07245), rfbC (E2566_13340).
4) dTDP-4-dehydro-beta-L-rhamnose <=> dTDP-L-rhamnose. dTDP-L-rhamnose + NADP+ <=> dTDP-4-dehydro-beta-L-rhamnose + NADPH + H+ (R02777, EC 1.1.1.133). Catalysed by dTDP-4-dehydrorhamnose reductase: E2566_07220, rfbD (E2566_07240).

Glycogen biosynthesis, glucose-1P => glycogen/starch (module M00854, complete in this genome):
1) D-Glucose 1-phosphate <=> UDP-glucose. UTP + D-Glucose 1-phosphate <=> Diphosphate + UDP-glucose (R00289, EC 2.7.7.9). Catalysed by UTP--glucose-1-phosphate uridylyltransferase: E2566_07255, galU (E2566_10570).
2) UDP-glucose <=> Amylose. Reaction R00292. No gene is listed for this step.
3) From the substrate of step 1: D-Glucose 1-phosphate <=> ADP-glucose. ATP + D-Glucose 1-phosphate <=> Diphosphate + ADP-glucose (R00948, EC 2.7.7.27). Catalysed by glucose-1-phosphate adenylyltransferase: glgC (E2566_20030).
4) ADP-glucose <=> Amylose. ADP-glucose + Amylose <=> ADP + Amylose (R02421, EC 2.4.1.21). Catalysed by starch synthase: glgA (E2566_20025).
5) Amylose <=> Starch (R02110, EC 2.4.1.18). Catalysed by 1,4-alpha-glucan branching enzyme: glgB (E2566_20040).

Lipoic acid biosynthesis, plants and bacteria, octanoyl-ACP => dihydrolipoyl-E2/H (module M00881, complete in this genome):
1) Octanoyl-[acp] <=> [Lipoyl-carrier protein E2]-N6-octanoyl-L-lysine. Octanoyl-[acp] + Lipoyl-carrier protein E2 <=> [Lipoyl-carrier protein E2]-N6-octanoyl-L-lysine + Acyl-carrier protein (R12427, EC 2.3.1.181). Catalysed by lipoyl(octanoyl) transferase: lipB (E2566_06540).
2) [Lipoyl-carrier protein E2]-N6-octanoyl-L-lysine <=> Enzyme N6-(dihydrolipoyl)lysine. [Lipoyl-carrier protein E2]-N6-octanoyl-L-lysine + [Fe-S] cluster scaffold protein carrying a [4Fe-4S]2+ cluster + 2 S-Adenosyl-L-methionine + 2 Reduced [2Fe-2S] ferredoxin + 8 H+ <=> Enzyme N6-(dihydrolipoyl)lysine + [Fe-S] cluster scaffold protein + 2 Hydrogen sulfide + 4 Fe2+ + 2 L-Methionine + 2 5'-Deoxyadenosine + 2 Oxidized [2Fe-2S] ferredoxin (R12423, EC 2.8.1.8). Catalysed by lipoyl synthase: lipA (E2566_06535).
3) From the substrate of step 1: Octanoyl-[acp] <=> [Glycine cleavage system H]-N6-octanoyl-L-lysine. Octanoyl-[acp] + Glycine cleavage system H <=> [Glycine cleavage system H]-N6-octanoyl-L-lysine + Acyl-carrier protein (R12428, EC 2.3.1.181). Catalysed by lipoyl(octanoyl) transferase: lipB.
4) [Glycine cleavage system H]-N6-octanoyl-L-lysine <=> Dihydrolipoylprotein. [Glycine cleavage system H]-N6-octanoyl-L-lysine + [Fe-S] cluster scaffold protein carrying a [4Fe-4S]2+ cluster + 2 S-Adenosyl-L-methionine + 2 Reduced [2Fe-2S] ferredoxin + 8 H+ <=> Dihydrolipoylprotein + [Fe-S] cluster scaffold protein + 2 Hydrogen sulfide + 4 Fe2+ + 2 L-Methionine + 2 5'-Deoxyadenosine + 2 Oxidized [2Fe-2S] ferredoxin (R12424, EC 2.8.1.8). Catalysed by lipoyl synthase: lipA.

Thiamine salvage pathway, HMP/HET => TMP (module M00899, complete in this genome):
1) 5-(2-Hydroxyethyl)-4-methylthiazole <=> 4-Methyl-5-(2-phosphooxyethyl)thiazole. ATP + 5-(2-Hydroxyethyl)-4-methylthiazole <=> ADP + 4-Methyl-5-(2-phosphooxyethyl)thiazole (R04448, EC 2.7.1.50). Catalysed by hydroxyethylthiazole kinase: thiM (E2566_15405).
2) New starting compound: 4-Amino-5-hydroxymethyl-2-methylpyrimidine <=> 4-Amino-2-methyl-5-(phosphooxymethyl)pyrimidine. ATP + 4-Amino-5-hydroxymethyl-2-methylpyrimidine <=> ADP + 4-Amino-2-methyl-5-(phosphooxymethyl)pyrimidine (R03471, EC 2.7.1.49). Catalysed by hydroxymethylpyrimidine/phosphomethylpyrimidine kinase: thiD.
3) 4-Amino-2-methyl-5-(phosphooxymethyl)pyrimidine <=> 4-Amino-5-hydroxymethyl-2-methylpyrimidine diphosphate. Reaction R04509 (thiD), as in step 7 of module M00127.
4) 4-Amino-5-hydroxymethyl-2-methylpyrimidine diphosphate + 4-Methyl-5-(2-phosphooxyethyl)thiazole <=> Thiamin monophosphate. 4-Amino-5-hydroxymethyl-2-methylpyrimidine diphosphate + 4-Methyl-5-(2-phosphooxyethyl)thiazole <=> Diphosphate + Thiamin monophosphate (R03223, EC 2.5.1.3). Catalysed by thiamine-phosphate pyrophosphorylase: thiE.

dTDP-D-Fuc4NAc biosynthesis, Glc-1P => dTDP-D-Fuc4NAc (module M01025, complete in this genome):
1) D-Glucose 1-phosphate <=> dTDP-glucose. Reaction R02328 (E2566_07250), as in step 1 of module M00793.
2) dTDP-glucose <=> dTDP-4-oxo-6-deoxy-D-glucose. Reaction R06513 (rffG), as in step 2 of module M00793.
3) dTDP-4-oxo-6-deoxy-D-glucose <=> dTDP-4-amino-4,6-dideoxy-D-galactose. dTDP-4-amino-4,6-dideoxy-D-galactose + 2-Oxoglutarate <=> dTDP-4-oxo-6-deoxy-D-glucose + L-Glutamate (R04438, EC 2.6.1.59). Catalysed by dTDP-4-amino-4,6-dideoxygalactose transaminase: rffA (E2566_20365).
4) dTDP-4-amino-4,6-dideoxy-D-galactose <=> dTDP-4-acetamido-4,6-dideoxy-alpha-D-galactose. Acetyl-CoA + dTDP-4-amino-4,6-dideoxy-D-galactose <=> CoA + dTDP-4-acetamido-4,6-dideoxy-alpha-D-galactose (R10142, EC 2.3.1.210). Catalysed by dTDP-4-amino-4,6-dideoxy-D-galactose acyltransferase: wecD (E2566_20370).

Serine biosynthesis, glycerate-3P => serine (module M00020, complete in this genome):
1) 3-Phospho-D-glycerate <=> 3-Phosphonooxypyruvate. 3-Phospho-D-glycerate + NAD+ <=> 3-Phosphonooxypyruvate + NADH + H+ (R01513, EC 1.1.1.95). Catalysed by D-3-phosphoglycerate dehydrogenase / 2-oxoglutarate reductase: serA (E2566_18615).
2) 3-Phosphonooxypyruvate <=> O-Phospho-L-serine. O-Phospho-L-serine + 2-Oxoglutarate <=> 3-Phosphonooxypyruvate + L-Glutamate (R04173, EC 2.6.1.52). Catalysed by phosphoserine aminotransferase: serC.
3) O-Phospho-L-serine <=> L-Serine. O-Phospho-L-serine + H2O <=> L-Serine + Orthophosphate (R00582, EC 3.1.3.3). Catalysed by phosphoserine phosphatase: E2566_02795.

Phenylalanine biosynthesis, chorismate => phenylpyruvate => phenylalanine (module M00024, complete in this genome):
1) Chorismate <=> Prephenate (R01715, EC 5.4.99.5). Catalysed by chorismate mutase: E2566_07285; chorismate mutase / prephenate dehydratase: pheA (E2566_16270); chorismate mutase / prephenate dehydrogenase: tyrA (E2566_16275).
2) Prephenate <=> Phenylpyruvate. Prephenate <=> Phenylpyruvate + H2O + CO2 (R01373, EC 4.2.1.51). Catalysed by chorismate mutase / prephenate dehydratase: pheA.
3) Phenylpyruvate <=> L-Phenylalanine. L-Phenylalanine + 2-Oxoglutarate <=> Phenylpyruvate + L-Glutamate (R00694, EC 2.6.1.1, 2.6.1.57, 2.6.1.9). Catalysed by aspartate aminotransferase: E2566_09560; histidinol-phosphate aminotransferase: hisC, E2566_10925; aromatic-amino-acid transaminase: E2566_17605.

Tyrosine biosynthesis, chorismate => HPP => tyrosine (module M00025, complete in this genome):
1) Chorismate <=> Prephenate. Reaction R01715 (E2566_07285, pheA, tyrA), as in step 1 of module M00024.
2) Prephenate <=> 3-(4-Hydroxyphenyl)pyruvate. Prephenate + NAD+ <=> 3-(4-Hydroxyphenyl)pyruvate + CO2 + NADH + H+ (R01728, EC 1.3.1.12). Catalysed by chorismate mutase / prephenate dehydrogenase: tyrA.
3) 3-(4-Hydroxyphenyl)pyruvate <=> L-Tyrosine. L-Tyrosine + 2-Oxoglutarate <=> 3-(4-Hydroxyphenyl)pyruvate + L-Glutamate (R00734, EC 2.6.1.1, 2.6.1.57, 2.6.1.9). Catalysed by aspartate aminotransferase: E2566_09560; histidinol-phosphate aminotransferase: hisC, E2566_10925; aromatic-amino-acid transaminase: E2566_17605.

Proline biosynthesis, glutamate => proline (module M00015, complete in this genome):
1) L-Glutamate <=> L-Glutamyl 5-phosphate. ATP + L-Glutamate <=> ADP + L-Glutamyl 5-phosphate (R00239, EC 2.7.2.11). Catalysed by glutamate 5-kinase: proB (E2566_16525).
2) L-Glutamyl 5-phosphate <=> L-Glutamate 5-semialdehyde. L-Glutamate 5-semialdehyde + Orthophosphate + NADP+ <=> L-Glutamyl 5-phosphate + NADPH + H+ (R03313, EC 1.2.1.41). Catalysed by glutamate-5-semialdehyde dehydrogenase: proA (E2566_16520).
3) L-Glutamate 5-semialdehyde <=> (S)-1-Pyrroline-5-carboxylate. L-Glutamate 5-semialdehyde <=> (S)-1-Pyrroline-5-carboxylate + H2O (R03314). Non-enzymatic.
4) (S)-1-Pyrroline-5-carboxylate <=> L-Proline. L-Proline + NADP+ <=> (S)-1-Pyrroline-5-carboxylate + NADPH + H+ (R01251, EC 1.5.1.2). Catalysed by pyrroline-5-carboxylate reductase: E2566_17355.

Betaine biosynthesis, choline => betaine (module M00555, complete in this genome):
1) Choline <=> Betaine aldehyde. Choline + Acceptor <=> Betaine aldehyde + Reduced acceptor (R01025, EC 1.1.99.1). Catalysed by choline dehydrogenase: betA (E2566_13260).
2) Betaine aldehyde <=> Betaine. Betaine aldehyde + NAD+ + H2O <=> Betaine + NADH + 2 H+ (R02565, EC 1.2.1.8). Catalysed by betaine-aldehyde dehydrogenase: betB (E2566_13265). Alternatively: Betaine aldehyde + NADP+ + H2O <=> Betaine + NADPH + 2 H+ (R02566, EC 1.2.1.8). Catalysed by betaine-aldehyde dehydrogenase: betB.

Phosphatidylethanolamine (PE) biosynthesis, PA => PS => PE (module M00093, complete in this genome):
1) Phosphatidate <=> CDP-diacylglycerol. CTP + Phosphatidate <=> Diphosphate + CDP-diacylglycerol (R01799, EC 2.7.7.41). Catalysed by phosphatidate cytidylyltransferase: cdsA (E2566_05460).
2) CDP-diacylglycerol <=> Phosphatidylserine. CDP-diacylglycerol + L-Serine <=> CMP + Phosphatidylserine (R01800, EC 2.7.8.8). Catalysed by CDP-diacylglycerol---serine O-phosphatidyltransferase: pssA (E2566_16800).
3) Phosphatidylserine <=> Phosphatidylethanolamine. Phosphatidylserine <=> Phosphatidylethanolamine + CO2 (R02055, EC 4.1.1.65). Catalysed by phosphatidylserine decarboxylase: psd (E2566_19045).

Arginine biosynthesis, ornithine => arginine (module M00844, complete in this genome):
1) Carbamoyl phosphate + L-Ornithine <=> L-Citrulline. Carbamoyl phosphate + L-Ornithine <=> Orthophosphate + L-Citrulline (R01398, EC 2.1.3.3). Catalysed by ornithine carbamoyltransferase: argF (E2566_02215).
2) L-Citrulline + L-Aspartate <=> N-(L-Arginino)succinate. ATP + L-Citrulline + L-Aspartate <=> AMP + Diphosphate + N-(L-Arginino)succinate (R01954, EC 6.3.4.5). Catalysed by argininosuccinate synthase: argG (E2566_21035).
3) N-(L-Arginino)succinate <=> L-Arginine + Fumarate. N-(L-Arginino)succinate <=> Fumarate + L-Arginine (R01086, EC 4.3.2.1). Catalysed by argininosuccinate lyase: argH (E2566_01040).

Cysteine biosynthesis, serine => cysteine (module M00021, complete in this genome):
1) L-Serine <=> O-Acetyl-L-serine. L-Serine + Acetyl-CoA <=> O-Acetyl-L-serine + CoA (R00586, EC 2.3.1.30). Catalysed by serine O-acetyltransferase: cysE (E2566_20630).
2) O-Acetyl-L-serine + Hydrogen sulfide <=> L-Cysteine. O-Acetyl-L-serine + Hydrogen sulfide <=> L-Cysteine + Acetate (R00897, EC 2.5.1.47). Catalysed by cysteine synthase: cysK (E2566_04290), E2566_05960.

C10-C20 isoprenoid biosynthesis, bacteria (module M00364, complete in this genome):
1) Dimethylallyl diphosphate + Isopentenyl diphosphate <=> Geranyl diphosphate. Dimethylallyl diphosphate + Isopentenyl diphosphate <=> Diphosphate + Geranyl diphosphate (R01658, EC 2.5.1.1). Catalysed by farnesyl diphosphate synthase: ispA (E2566_05835).
2) Geranyl diphosphate + Isopentenyl diphosphate <=> trans,trans-Farnesyl diphosphate. Geranyl diphosphate + Isopentenyl diphosphate <=> Diphosphate + trans,trans-Farnesyl diphosphate (R02003, EC 2.5.1.10). Catalysed by farnesyl diphosphate synthase: ispA.
3) trans,trans-Farnesyl diphosphate + Isopentenyl diphosphate <=> Geranylgeranyl diphosphate. Reaction R02061. No gene is listed for this step.

Glutathione biosynthesis, glutamate => glutathione (module M00118, complete in this genome):
1) L-Glutamate <=> gamma-L-Glutamyl-L-cysteine. ATP + L-Glutamate + L-Cysteine <=> ADP + Orthophosphate + gamma-L-Glutamyl-L-cysteine (R00894, EC 6.3.2.2). Catalysed by glutamate---cysteine ligase: E2566_16335.
2) gamma-L-Glutamyl-L-cysteine <=> Glutathione. ATP + gamma-L-Glutamyl-L-cysteine + Glycine <=> ADP + Orthophosphate + Glutathione (R00497, EC 6.3.2.3). Catalysed by glutathione synthase: gshB (E2566_18770).

Phosphate acetyltransferase-acetate kinase pathway, acetyl-CoA => acetate (module M00579, complete in this genome):
1) Acetyl-CoA <=> Acetyl phosphate. Acetyl-CoA + Orthophosphate <=> CoA + Acetyl phosphate (R00230, EC 2.3.1.8). Catalysed by phosphate acetyltransferase: E2566_14535.
2) Acetyl phosphate <=> Acetate. ATP + Acetate <=> ADP + Acetyl phosphate (R00315, EC 2.7.2.1). Catalysed by acetate kinase: E2566_14530.

Glycogen degradation, glycogen => glucose-6P (module M00855, complete in this genome):
1) Starch <=> D-Glucose 1-phosphate. Starch + Orthophosphate <=> Amylose + D-Glucose 1-phosphate (R02111, EC 2.4.1.1). Catalysed by glycogen phosphorylase: malP (E2566_19960), E2566_20020; 4-alpha-glucanotransferase: malQ (E2566_19955); glycogen debranching enzyme: glgX (E2566_20035).
2) D-Glucose 1-phosphate <=> D-Glucose 6-phosphate (R08639, EC 5.4.2.2). Catalysed by phosphoglucomutase: E2566_06750.

Proline degradation, proline => glutamate (module M00970, complete in this genome):
1) L-Proline <=> (S)-1-Pyrroline-5-carboxylate. L-Proline + Quinone <=> (S)-1-Pyrroline-5-carboxylate + Hydroquinone (R01253, EC 1.5.5.2). Catalysed by RHH-type transcriptional regulator, proline utilization regulon repressor / proline dehydrogenase / delta 1-pyrroline-5-carboxylate dehydrogenase: putA (E2566_20430).
2) (S)-1-Pyrroline-5-carboxylate <=> L-Glutamate 5-semialdehyde. L-Glutamate 5-semialdehyde <=> (S)-1-Pyrroline-5-carboxylate + H2O (R03314). Non-enzymatic.
3) L-Glutamate 5-semialdehyde <=> L-Glutamate. L-Glutamate 5-semialdehyde + NADP+ + H2O <=> L-Glutamate + NADPH + H+ (R13148, EC 1.2.1.88). Catalysed by RHH-type transcriptional regulator, proline utilization regulon repressor / proline dehydrogenase / delta 1-pyrroline-5-carboxylate dehydrogenase: putA.

UDP-ManNAcA biosynthesis, UDP-GlcNAc => UDP-ManNAcA (module M01014, complete in this genome):
1) UDP-N-acetyl-alpha-D-glucosamine <=> UDP-N-acetyl-D-mannosamine (R00420, EC 5.1.3.14). Catalysed by UDP-N-acetylglucosamine 2-epimerase (non-hydrolysing): E2566_20385.
2) UDP-N-acetyl-D-mannosamine <=> UDP-N-acetyl-D-mannosaminouronate. UDP-N-acetyl-D-mannosamine + 2 NAD+ + H2O <=> UDP-N-acetyl-D-mannosaminouronate + 2 NADH + 2 H+ (R03317, EC 1.1.1.336). Catalysed by UDP-N-acetyl-D-mannosaminuronic acid dehydrogenase: wecC (E2566_20380).

Reductive citrate cycle (Arnon-Buchanan cycle) (module M00173, partly present):
1) Acetyl-CoA <=> Pyruvate. Reaction R01196 (nifJ), as in the alternative to steps 1-3 of module M00307. Alternatively: Reaction R10866 (nifJ), as in the alternative to steps 1-3 of module M00307.
2) Pyruvate <=> Phosphoenolpyruvate. ATP + Pyruvate + H2O <=> AMP + Phosphoenolpyruvate + Orthophosphate (R00199, EC 2.7.9.2). Catalysed by pyruvate, water dikinase: ppsA (E2566_12765).
3) Phosphoenolpyruvate <=> Oxaloacetate. Orthophosphate + Oxaloacetate <=> H2O + Phosphoenolpyruvate + CO2 (R00345, EC 4.1.1.31). Catalysed by phosphoenolpyruvate carboxylase: E2566_20565.
4) Oxaloacetate <=> (S)-Malate. Reaction R00342 (mdh), as in step 10 of module M00009.
5) (S)-Malate <=> Fumarate. Reaction R01082 (E2566_04340, fumC), as in step 9 of module M00009.
6) Fumarate <=> Succinate. Reaction R02164 (sdhA, E2566_06855, sdhC, sdhD, frdA, E2566_19065, frdC, frdD), as in step 8 of module M00009. Alternatively: Succinate + NAD+ <=> Fumarate + NADH + H+ (R00402, EC 1.3.1.6). Catalysed by fumarate reductase (NADH): E2566_12150.
7) Succinate <=> Succinyl-CoA. Reaction R00405 (sucD, sucC), as in step 7 of module M00009.
8) Succinyl-CoA <=> 2-Oxoglutarate. Reaction R01197. No gene is listed for this step.
9) 2-Oxoglutarate <=> Isocitrate. Reaction R00267 (E2566_10015), as in step 3 of module M00009.
10) Isocitrate <=> cis-Aconitate. Reaction R01900 (acnA, acnB), as in step 2 of module M00009.
11) cis-Aconitate <=> Citrate. Reaction R01325 (acnA, acnB), as in step 2 of module M00009.
12) Citrate <=> (3S)-Citryl-CoA. Reaction R01322. No gene is listed for this step.
13) (3S)-Citryl-CoA <=> Oxaloacetate + Acetyl-CoA. Reaction R00354. No gene is listed for this step.

Reductive pentose phosphate cycle (Calvin cycle) (module M00165, partly present):
1) CO2 + D-Ribulose 1,5-bisphosphate <=> 3-Phospho-D-glycerate. Reaction R00024. No gene is listed for this step.
2) 3-Phospho-D-glycerate <=> 3-Phospho-D-glyceroyl phosphate. Reaction R01512 (E2566_18710), as in step 7 of module M00001.
3) 3-Phospho-D-glyceroyl phosphate <=> D-Glyceraldehyde 3-phosphate. Reaction R01061 (gapA), as in step 6 of module M00001.
4) D-Glyceraldehyde 3-phosphate <=> Glycerone phosphate. Reaction R01015 (tpiA), as in step 5 of module M00001.
5) D-Glyceraldehyde 3-phosphate + Glycerone phosphate <=> D-Fructose 1,6-bisphosphate. Reaction R01068 (E2566_01905, E2566_01910, fbaA), as in step 4 of module M00001.
6) D-Fructose 1,6-bisphosphate <=> D-Fructose 6-phosphate. Reaction R00762 (glpX, E2566_18785), as in step 8 of module M00003.
7) D-Fructose 6-phosphate + D-Glyceraldehyde 3-phosphate <=> D-Erythrose 4-phosphate + D-Xylulose 5-phosphate. Reaction R01067 (E2566_12255, E2566_12260, tkt), as in step 8 of module M00004.
8) D-Erythrose 4-phosphate + Glycerone phosphate <=> Sedoheptulose 1,7-bisphosphate. Sedoheptulose 1,7-bisphosphate <=> Glycerone phosphate + D-Erythrose 4-phosphate (R01829, EC 4.1.2.13). Catalysed by fructose-bisphosphate aldolase, class II: E2566_01905, E2566_01910, fbaA.
9) From the product of step 7: D-Erythrose 4-phosphate + D-Fructose 6-phosphate <=> Sedoheptulose 7-phosphate + D-Glyceraldehyde 3-phosphate. Reaction R08575 (tal), as in step 7 of module M00004.
10) From the product of step 8: Sedoheptulose 1,7-bisphosphate <=> Sedoheptulose 7-phosphate. Reaction R01845. No gene is listed for this step.
11) Sedoheptulose 7-phosphate + D-Glyceraldehyde 3-phosphate <=> D-Ribose 5-phosphate + D-Xylulose 5-phosphate. Reaction R01641 (E2566_12255, E2566_12260, tkt), as in step 6 of module M00004.
12) D-Ribose 5-phosphate <=> D-Ribulose 5-phosphate. Reaction R01056 (rpiA), as in step 5 of module M00004.
13) From the product of step 11: D-Xylulose 5-phosphate <=> D-Ribulose 5-phosphate. Reaction R01529 (E2566_19695), as in step 4 of module M00004.
14) D-Ribulose 5-phosphate <=> D-Ribulose 1,5-bisphosphate. ATP + D-Ribulose 5-phosphate <=> ADP + D-Ribulose 1,5-bisphosphate (R01523, EC 2.7.1.19). Catalysed by phosphoribulokinase: E2566_19545.

Formaldehyde assimilation, serine pathway (module M00346, partly present):
1) Glycine <=> L-Serine. 5,10-Methylenetetrahydrofolate + Glycine + H2O <=> Tetrahydrofolate + L-Serine (R00945, EC 2.1.2.1). Catalysed by glycine hydroxymethyltransferase: E2566_15690, E2566_19480.
2) L-Serine <=> Hydroxypyruvate. Reaction R00588. No gene is listed for this step.
3) Hydroxypyruvate <=> D-Glycerate. D-Glycerate + NAD+ <=> Hydroxypyruvate + NADH + H+ (R01388, EC 1.1.1.29, 1.1.1.81). Catalysed by glycerate dehydrogenase: E2566_08935; glyoxylate/hydroxypyruvate/2-ketogluconate reductase: ghrB (E2566_21155).
4) D-Glycerate <=> 2-Phospho-D-glycerate. D-Glycerate + ATP <=> 2-Phospho-D-glycerate + ADP (R08572, EC 2.7.1.165). Catalysed by glycerate 2-kinase: E2566_17070, E2566_17490.
5) 2-Phospho-D-glycerate <=> Phosphoenolpyruvate. Reaction R00658 (E2566_17040), as in step 9 of module M00001.
6) Phosphoenolpyruvate <=> Oxaloacetate. Reaction R00345 (E2566_20565), as in step 3 of module M00173.
7) Oxaloacetate <=> (S)-Malate. Reaction R00342 (mdh), as in step 10 of module M00009.
8) (S)-Malate <=> L-Malyl-CoA. Reaction R01256. No gene is listed for this step.
